L-leucine degradation IV (Stickland reaction) in an organism or community that the file does not name
Subsystem of agita_genomic (mishakula-group/Dechloromonas_agitata_GSM), a genome-scale metabolic model of an organism or community that the file does not name. It holds 3 reactions and 2 genes.

- 2-Oxoglutarate-c0 + L-Leucine-c0 ⇌ L-Glutamate-c0 + 4MOP-c0 in the cytosol. L-Leucine:2-oxoglutarate aminotransferase (EC 2.6.1.42), encoded by NZ_KI912532_1_1054905_1054018 or NZ_KI912532_1_3609769_3610662.
- 2-Oxoglutarate-c0 + L-Valine-c0 ⇌ L-Glutamate-c0 + 3-Methyl-2-oxobutanoate-c0 in the cytosol. L-Valine:2-oxoglutarate aminotransferase (EC 2.6.1.42), encoded by NZ_KI912532_1_1054905_1054018 or NZ_KI912532_1_3609769_3610662.
- 2-Oxoglutarate-c0 + L-Isoleucine-c0 ⇌ L-Glutamate-c0 + 3MOP-c0 in the cytosol. L-Isoleucine:2-oxoglutarate aminotransferase (EC 2.6.1.42), encoded by NZ_KI912532_1_1054905_1054018 or NZ_KI912532_1_3609769_3610662.

Genes: NZ_KI912532_1_1054905_1054018, NZ_KI912532_1_3609769_3610662